curated_model_2017_09_19_15:28:39 (gulermalaria/iPfal17_curation): Cofactor and Prosthetic Group Biosynthesis
Organism: an organism or community that the file does not name
45 reactions and 38 genes.
The model file names no subsystems; reactions are grouped by the subsystem or pathway that their identifiers have in BiGG, VMH, KEGG or MetaCyc, so a group may be only a fragment of its pathway.

1. S-adenosylmethione:2-demthylmenaquinole methyltransferase (menaquinone 8), EC 2.1.1.163
   2 Demethylmenaquinol 8 + S Adenosyl L methionine => S Adenosyl L homocysteine + H + Menaquinol_8  (cytoplasm)
   Genes: PFE1115c

2. pantothenate kinase, EC 2.7.1.33
   ATP + R_Pantothenate => D 4 Phosphopantothenate + ADP + H  (cytoplasm)
   Genes: PF14_0200 or PF14_0354

3. phosphopantothenate-cysteine ligase, EC 6.3.2.5
   D 4 Phosphopantothenate + CTP + L_Cysteine => N R 4 Phosphopantothenoyl L cysteine + CMP + H + Diphosphate  (cytoplasm)
   Genes: PF11_0036 or PFD0610w

4. Phosphopantothenoylcysteine decarboxylase, EC 4.1.1.36
   N R 4 Phosphopantothenoyl L cysteine + H => CO2 + Pantetheine 4 phosphate  (cytoplasm)
   Genes: MAL8P1_81

5. pantetheine-phosphate adenylyltransferase, EC 2.7.7.3
   ATP + H + Pantetheine 4 phosphate => Dephospho_CoA + Diphosphate  (cytoplasm)
   Genes: PF07_0018

6. GTP cyclohydrolase I, EC 3.5.4.16
   GTP + H2O => 2 Amino 4 hydroxy 6 erythro 1 2 3 trihydroxypropyl dihydropteridine triphosphate + Formate + H  (cytoplasm)
   Genes: PFL1155w

7. 2-amino-4-hydroxy-6-hydroxymethyldihydropteridine diphosphokinase, EC 2.7.6.3
   6 hydroxymethyl dihydropterin + ATP => 6 hydroxymethyl dihydropterin pyrophosphate + AMP + H  (cytoplasm)
   Genes: PF08_0095

8. dihydropteroate synthase, EC 2.5.1.15
   4_Aminobenzoate + 6 hydroxymethyl dihydropterin pyrophosphate => Dihydropteroate + Diphosphate  (cytoplasm)
   Genes: PF08_0095

9. dihydrofolate synthase, EC 6.3.2.12, 6.3.2.17
   ATP + Dihydropteroate + L_Glutamate => ADP + 7 8 Dihydrofolate + H + Phosphate  (cytoplasm)
   Genes: PF13_0140

10. dihydrofolate reductase, EC 1.5.1.3
   7 8 Dihydrofolate + H + Nicotinamide adenine dinucleotide phosphate reduced <=> NADP+ + 5 6 7 8 Tetrahydrofolate  (cytoplasm)
   Genes: PFD0830w

11. nicotinamidase, EC 3.5.1.19
   H2O + Nicotinamide => Nicotinate + Ammonium  (cytoplasm)
   Genes: PFC0910w

12. nicotinate phosphoribosyltransferase, EC 6.3.4.21
   ATP + H2O + Nicotinate + 5 Phospho alpha D ribose 1 diphosphate => ADP + Nicotinate D ribonucleotide + Phosphate + Diphosphate  (cytoplasm)
   Genes: PFF1410c

13. coproporphyrinogen oxidase, EC 1.3.3.3
   Coproporphyrinogen_III + 2 H + O2 => 2 CO2 + 2 H2O + Protoporphyrinogen_IX  (cytoplasm)
   Genes: PF11_0436

14. protoporphyrinogen oxidase, EC 1.3.3.4
   1.5 O2 + Protoporphyrinogen_IX => 3 H2O + Protoporphyrin  (cytoplasm)
   Genes: PF10_0275

15. ferrochelatase, EC 4.99.1.1
   Fe2 + Protoporphyrin => 2 H + Protoheme  (cytoplasm)
   Genes: MAL13P1_326

16. protoporphyrinogen oxidase, EC 1.3.3.4
   3 Fumarate + Protoporphyrinogen_IX => Protoporphyrin + 3 Succinate  (cytoplasm)
   Genes: PF10_0275

17. riboflavin kinase, EC 2.7.1.26
   ATP + Riboflavin => ADP + FMN + H  (cytoplasm)
   Genes: MAL13P1_292

18. FMN adenylyltransferase, EC 2.7.7.2
   ATP + FMN + H => FAD + Diphosphate  (cytoplasm)
   Genes: PF10_0147

19. hydroxymethylpyrimidine kinase, EC 2.7.1.49
   4 Amino 5 hydroxymethyl 2 methylpyrimidine + ATP => 4 Amino 2 methyl 5 phosphomethylpyrimidine + ADP + H  (cytoplasm)
   Genes: PFE1030c

20. phosphomethylpyrimidine kinase, EC 2.7.4.7
   4 Amino 2 methyl 5 phosphomethylpyrimidine + ATP => 2 Methyl 4 amino 5 hydroxymethylpyrimidine diphosphate + ADP  (cytoplasm)
   Genes: PFE1030c

21. thiamine-phosphate diphosphorylase, EC 2.5.1.3
   2 Methyl 4 amino 5 hydroxymethylpyrimidine diphosphate + 4 Methyl 5 2 phosphoethyl thiazole + H => Diphosphate + Thiamin_monophosphate  (cytoplasm)
   Genes: PFF0680c

22. thiamine-phosphate kinase, EC 2.7.4.16
   ATP + Thiamin_monophosphate => ADP + Thiamine_diphosphate  (cytoplasm)

23. Acidphosphatase, EC 3.1.3.2
   2 H2O + Thiamine_diphosphate => H + 2 Phosphate + Thiamin  (cytoplasm)

24. chorismate lyase, EC 4.1.3.40
   chorismate => 4_Hydroxybenzoate + Pyruvate  (cytoplasm)

25. dimethylallyltranstransferase, EC 2.5.1.1
   Dimethylallyl_diphosphate + Isopentenyl_diphosphate => Geranyl_diphosphate + Diphosphate  (cytoplasm)
   Genes: PF11_0295

26. geranyltranstransferase, EC 2.5.1.10
   Geranyl_diphosphate + Isopentenyl_diphosphate => Farnesyl_diphosphate + Diphosphate  (cytoplasm)
   Genes: PF11_0295

27. Undecaprenyl diphosphate synthase, EC 2.5.1, 2.5.1.31, 2.5.1.
   Farnesyl_diphosphate + 8 Isopentenyl_diphosphate => 8 Diphosphate + Undecaprenyl_diphosphate  (cytoplasm)
   Genes: MAL8P1_22

28. Octaprenyl pyrophosphate synthase, EC 2.5.1.90
   Farnesyl_diphosphate + 5 Isopentenyl_diphosphate => all trans Octaprenyl diphosphate + 5 Diphosphate  (cytoplasm)
   Genes: PFB0130w

29. Acyl-carrier protein synthase, EC 2.7.8.7
   Apoprotein + Coenzyme_A => acyl carrier protein + H + Adenosine 3',5'-bisphosphate  (apicoplast)
   Genes: PFD0980w

30. Hydroxyethylthiazole kinase, EC 2.7.1.50
   4 Methyl 5 2 hydroxyethyl thiazole + ATP => 4 Methyl 5 2 phosphoethyl thiazole + ADP + H  (cytoplasm)
   Genes: PFF1335c or PFL1920c or PF11_0453

31. NAD kinase, EC 2.7.1.23
   ATP + NAD+ => ADP + H + NADP+  (cytoplasm)
   Genes: PFI0650c

32. 4-amino-4-deoxychorismate synthase, EC 2.6.1.85
   chorismate + L_Glutamine => 4 amino 4 deoxychorismate + L_Glutamate  (cytoplasm)
   Genes: PFI1100w

33. 4-aminobenzoate synthase, EC 4.1.3.38
   4 amino 4 deoxychorismate => 4_Aminobenzoate + H + Pyruvate  (cytoplasm)
   Genes: PF14_0557

34. Glutamate-cysteine ligase, EC 6.3.2.2
   ATP + L_Cysteine + L_Glutamate => ADP + gamma L Glutamyl L cysteine + H + Phosphate  (cytoplasm)
   Genes: PFI0925w

35. Glutathione synthase, EC 6.3.2.3
   ATP + gamma L Glutamyl L cysteine + Glycine => ADP + Reduced_glutathione + H + Phosphate  (cytoplasm)
   Genes: PFE0605c

36. Glutathione oxidoreductase, EC 1.8.1.7
   Oxidized_glutathione + H + Nicotinamide adenine dinucleotide phosphate reduced <=> 2 Reduced_glutathione + NADP+  (cytoplasm)
   Genes: PF14_0192

37. Glutamyl-tRNA synthetase, EC 6.1.1, 6.1.1.17, 6.1.1.24
   ATP + L_Glutamate + tRNA_Glu => AMP + L Glutamyl tRNA Glu + Diphosphate  (cytoplasm)
   Genes: MAL13P1_281 or PF13_0257

38. pyridoxal 5'-phosphate synthase, EC 1.4.3.5
   H2O + O2 + Pyridoxamine 5 phosphate => Hydrogen_peroxide + Ammonium + Pyridoxal 5 phosphate  (cytoplasm)
   Genes: PF14_0570

39. Pyridoxal 5-phosphate phosphatase, EC 3.1.3.74
   H2O + Pyridoxal 5 phosphate => Phosphate + Pyridoxal  (cytoplasm)
   Genes: PF07_0059

40. pyridoxal kinase, EC 2.7.1.35
   ATP + Pyridoxal => ADP + H + Pyridoxal 5 phosphate  (cytoplasm)
   Genes: PFF0775w

41. pyridoxal kinase, EC 2.7.1.35
   ATP + Pyridoxamine => ADP + H + Pyridoxamine 5 phosphate  (cytoplasm)
   Genes: PFF0775w

42. Hypothetical enyme, EC 3.1.3.74
   H2O + Pyridoxamine 5 phosphate => Phosphate + Pyridoxamine  (cytoplasm)
   Genes: PF07_0059

43. pyridoxal kinase, EC 2.7.1.35
   ATP + Pyridoxine => ADP + H + Pyridoxine 5 phosphate  (cytoplasm)
   Genes: PFF0775w

44. Pyridoxine 5-phosphate phosphatase, EC 3.1.3.74
   H2O + Pyridoxine 5 phosphate => Phosphate + Pyridoxine  (cytoplasm)
   Genes: PF07_0059

45. Pyridoxine 5'-phosphate oxidase, EC 1.4.3.5
   H2O + O2 + Pyridoxine 5 phosphate => Hydrogen_peroxide + Pyridoxal 5 phosphate  (cytoplasm)
   Genes: PF14_0570